Pathway: Teichoic acid biosynthesis - Pseudomonas aeruginosa DK2
KEGG pathway pdk00552
Organism: Pseudomonas aeruginosa DK2 (Prokaryotes > Bacteria > other Gammaproteobacteria > Pseudomonas)
The steps and any description are KEGG's general ones. This genome's genes are matched to them by orthology.
Class: Metabolism > Glycan biosynthesis and metabolism

[Reactions]
di-trans,poly-cis-Undecaprenyl diphosphate => di-trans,poly-cis-Undecaprenyl phosphate. di-trans,poly-cis-Undecaprenyl diphosphate + H2O <=> di-trans,poly-cis-Undecaprenyl phosphate + Orthophosphate (R05627, EC 3.6.1.27). Catalysed by undecaprenyl-diphosphatase: PADK2_15860.
UDP-N-acetyl-alpha-D-glucosamine => UDP-2-acetamido-4-dehydro-2,6-dideoxyglucose. UDP-N-acetyl-alpha-D-glucosamine <=> UDP-2-acetamido-4-dehydro-2,6-dideoxyglucose + H2O (R10266, EC 4.2.1.135). Catalysed by UDP-N-acetylglucosamine 4,6-dehydratase: PADK2_08625.
